Inositol phosphate metabolism in Saccharomyces cerevisiae S288C (part 1 of 2)
Subsystem of Model Exported from COBRA Toolbox (hongzhonglu/yeast_GEM_multi_omics_analysis), a genome-scale metabolic model of Saccharomyces cerevisiae S288C. It holds 156 reactions and 15 genes.

- D-glucose 6-phosphate → 1D-myo-inositol 1-phosphate in the cytoplasm. myo-inositol-1-phosphate synthase, encoded by INO1.
- 1D-myo-inositol 1-phosphate + H2O → myo-inositol + phosphate in the cytoplasm. myo-inositol 1-phosphatase, encoded by INM2 or INM1.
- CDP-diacylglycerol (1-16:1, 2-16:1) + myo-inositol → 2 H+ + CMP + 1-phosphatidyl-1D-myo-inositol (1-16:1, 2-16:1) in the cytoplasm. PI synthase (1-16:1, 2-16:1), ER membrane, encoded by PIS1. model.S(1281,1147) curated (PR #222)
- CDP-diacylglycerol (1-16:1, 2-18:1) + myo-inositol → 2 H+ + CMP + 1-phosphatidyl-1D-myo-inositol (1-16:1, 2-18:1) in the cytoplasm. PI synthase (1-16:1, 2-18:1), ER membrane, encoded by PIS1. model.S(1281,1151) curated (PR #222)
- H+ + 1-phosphatidyl-1D-myo-inositol (1-16:0, 2-16:1) + ATP → ADP + 1-phosphatidyl-1D-myo-inositol 4-phosphate (1-16:0, 2-16:1) in the cytoplasm. phosphatidylinositol 4-kinase (1-16:0, 2-16:1), vacuolar membrane, encoded by LSB6. model.S(1658,1512) curated (PR #222)
- H+ + ATP + 1-phosphatidyl-1D-myo-inositol (1-16:1, 2-16:1) → ADP + 1-phosphatidyl-1D-myo-inositol 4-phosphate (1-16:1, 2-16:1) in the cytoplasm. phosphatidylinositol 4-kinase (1-16:1, 2-16:1), vacuolar membrane, encoded by LSB6. model.S(1658,1513) curated (PR #222)
- H+ + ATP + 1-phosphatidyl-1D-myo-inositol (1-18:0, 2-16:1) → ADP + 1-phosphatidyl-1D-myo-inositol 4-phosphate (1-18:0, 2-16:1) in the cytoplasm. phosphatidylinositol 4-kinase (1-18:0, 2-16:1), vacuolar membrane, encoded by LSB6. model.S(1658,1514) curated (PR #222)
- H+ + ATP + 1-phosphatidyl-1D-myo-inositol (1-18:1, 2-16:1) → ADP + 1-phosphatidyl-1D-myo-inositol 4-phosphate (1-18:1, 2-16:1) in the cytoplasm. phosphatidylinositol 4-kinase (1-18:1, 2-16:1), vacuolar membrane, encoded by LSB6. model.S(1658,1515) curated (PR #222)
- H+ + ATP + 1-phosphatidyl-1D-myo-inositol (1-16:0, 2-18:1) → ADP + 1-phosphatidyl-1D-myo-inositol 4-phosphate (1-16:0, 2-18:1) in the cytoplasm. phosphatidylinositol 4-kinase (1-16:0, 2-18:1), vacuolar membrane, encoded by LSB6. model.S(1658,1516) curated (PR #222)
- H+ + ATP + 1-phosphatidyl-1D-myo-inositol (1-16:1, 2-18:1) → ADP + 1-phosphatidyl-1D-myo-inositol 4-phosphate (1-16:1, 2-18:1) in the cytoplasm. phosphatidylinositol 4-kinase (1-16:1, 2-18:1), vacuolar membrane, encoded by LSB6. model.S(1658,1517) curated (PR #222)
- H+ + ATP + 1-phosphatidyl-1D-myo-inositol (1-18:0, 2-18:1) → ADP + 1-phosphatidyl-1D-myo-inositol 4-phosphate (1-18:0, 2-18:1) in the cytoplasm. phosphatidylinositol 4-kinase (1-18:0, 2-18:1), vacuolar membrane, encoded by LSB6. model.S(1658,1518) curated (PR #222)
- H+ + ATP + 1-phosphatidyl-1D-myo-inositol (1-18:1, 2-18:1) → ADP + 1-phosphatidyl-1D-myo-inositol 4-phosphate (1-18:1, 2-18:1) in the cytoplasm. phosphatidylinositol 4-kinase (1-18:1, 2-18:1), vacuolar membrane, encoded by LSB6. model.S(1658,1519) curated (PR #222)
- ATP + H+ + 1-phosphatidyl-1D-myo-inositol (1-16:0, 2-16:1) → ADP + 1-phosphatidyl-1D-myo-inositol 4-phosphate (1-16:0, 2-16:1) in the cytoplasm. phosphatidylinositol 4-kinase (1-16:0, 2-16:1), nucleus, encoded by PIK1. model.S(607,1528) curated (PR #222)
- ATP + H+ + 1-phosphatidyl-1D-myo-inositol 4-phosphate (1-16:0, 2-16:1) → ADP + 1-phosphatidyl-1D-myo-inositol 4,5-bisphosphate (1-16:0, 2-16:1) in the cytoplasm. PI 4-P 5-kinase (1-16:0, 2-16:1), nucleus, encoded by MSS4. model.S(607,1544) curated (PR #222)
- ATP + H+ + 1-phosphatidyl-1D-myo-inositol (1-16:1, 2-16:1) → ADP + 1-phosphatidyl-1D-myo-inositol 4-phosphate (1-16:1, 2-16:1) in the cytoplasm. phosphatidylinositol 4-kinase (1-16:1, 2-16:1), nucleus, encoded by PIK1. model.S(607,1529) curated (PR #222)
- ATP + H+ + 1-phosphatidyl-1D-myo-inositol 4-phosphate (1-16:1, 2-16:1) → ADP + 1-phosphatidyl-1D-myo-inositol 4,5-bisphosphate (1-16:1, 2-16:1) in the cytoplasm. PI 4-P 5-kinase (1-16:1, 2-16:1), nucleus, encoded by MSS4. model.S(607,1545) curated (PR #222)
- ATP + H+ + 1-phosphatidyl-1D-myo-inositol (1-18:0, 2-16:1) → ADP + 1-phosphatidyl-1D-myo-inositol 4-phosphate (1-18:0, 2-16:1) in the cytoplasm. phosphatidylinositol 4-kinase (1-18:0, 2-16:1), nucleus, encoded by PIK1. model.S(607,1530) curated (PR #222)
- ATP + H+ + 1-phosphatidyl-1D-myo-inositol 4-phosphate (1-18:0, 2-16:1) → ADP + 1-phosphatidyl-1D-myo-inositol 4,5-bisphosphate (1-18:0, 2-16:1) in the cytoplasm. PI 4-P 5-kinase (1-18:0, 2-16:1), nucleus, encoded by MSS4. model.S(607,1546) curated (PR #222)
- ATP + H+ + 1-phosphatidyl-1D-myo-inositol (1-18:1, 2-16:1) → ADP + 1-phosphatidyl-1D-myo-inositol 4-phosphate (1-18:1, 2-16:1) in the cytoplasm. phosphatidylinositol 4-kinase (1-18:1, 2-16:1), nucleus, encoded by PIK1. model.S(607,1531) curated (PR #222)
- ATP + H+ + 1-phosphatidyl-1D-myo-inositol 4-phosphate (1-18:1, 2-16:1) → ADP + 1-phosphatidyl-1D-myo-inositol 4,5-bisphosphate (1-18:1, 2-16:1) in the cytoplasm. PI 4-P 5-kinase (1-18:1, 2-16:1), nucleus, encoded by MSS4. model.S(607,1547) curated (PR #222)
- ATP + H+ + 1-phosphatidyl-1D-myo-inositol (1-16:0, 2-18:1) → ADP + 1-phosphatidyl-1D-myo-inositol 4-phosphate (1-16:0, 2-18:1) in the cytoplasm. phosphatidylinositol 4-kinase (1-16:0, 2-18:1), nucleus, encoded by PIK1. model.S(607,1532) curated (PR #222)
- ATP + H+ + 1-phosphatidyl-1D-myo-inositol 4-phosphate (1-16:0, 2-18:1) → ADP + 1-phosphatidyl-1D-myo-inositol 4,5-bisphosphate (1-16:0, 2-18:1) in the cytoplasm. PI 4-P 5-kinase (1-16:0, 2-18:1), nucleus, encoded by MSS4. model.S(607,1548) curated (PR #222)
- ATP + H+ + 1-phosphatidyl-1D-myo-inositol (1-16:1, 2-18:1) → ADP + 1-phosphatidyl-1D-myo-inositol 4-phosphate (1-16:1, 2-18:1) in the cytoplasm. phosphatidylinositol 4-kinase (1-16:1, 2-18:1), nucleus, encoded by PIK1. model.S(607,1533) curated (PR #222)
- ATP + H+ + 1-phosphatidyl-1D-myo-inositol 4-phosphate (1-16:1, 2-18:1) → ADP + 1-phosphatidyl-1D-myo-inositol 4,5-bisphosphate (1-16:1, 2-18:1) in the cytoplasm. PI 4-P 5-kinase (1-16:1, 2-18:1), nucleus, encoded by MSS4. model.S(607,1549) curated (PR #222)
- ATP + H+ + 1-phosphatidyl-1D-myo-inositol (1-18:0, 2-18:1) → ADP + 1-phosphatidyl-1D-myo-inositol 4-phosphate (1-18:0, 2-18:1) in the cytoplasm. phosphatidylinositol 4-kinase (1-18:0, 2-18:1), nucleus, encoded by PIK1. model.S(607,1534) curated (PR #222)
- ATP + H+ + 1-phosphatidyl-1D-myo-inositol 4-phosphate (1-18:0, 2-18:1) → ADP + 1-phosphatidyl-1D-myo-inositol 4,5-bisphosphate (1-18:0, 2-18:1) in the cytoplasm. PI 4-P 5-kinase (1-18:0, 2-18:1), nucleus, encoded by MSS4. model.S(607,1550) curated (PR #222)
- ATP + H+ + 1-phosphatidyl-1D-myo-inositol (1-18:1, 2-18:1) → ADP + 1-phosphatidyl-1D-myo-inositol 4-phosphate (1-18:1, 2-18:1) in the cytoplasm. phosphatidylinositol 4-kinase (1-18:1, 2-18:1), nucleus, encoded by PIK1. model.S(607,1535) curated (PR #222)
- ATP + H+ + 1-phosphatidyl-1D-myo-inositol 4-phosphate (1-18:1, 2-18:1) → ADP + 1-phosphatidyl-1D-myo-inositol 4,5-bisphosphate (1-18:1, 2-18:1) in the cytoplasm. PI 4-P 5-kinase (1-18:1, 2-18:1), nucleus, encoded by MSS4. model.S(607,1551) curated (PR #222)
- H+ + ATP + 1-phosphatidyl-1D-myo-inositol 3-phosphate (1-16:0, 2-16:1) → ADP + 1-phosphatidyl-1D-myo-inositol 3,5-bisphosphate (1-16:0, 2-16:1) in the cytoplasm. PI 3-P 5-kinase (1-16:0, 2-16:1), vacuolar membrane, encoded by FAB1. model.S(1658,1560) curated (PR #222)
- H+ + ATP + 1-phosphatidyl-1D-myo-inositol 3-phosphate (1-16:1, 2-16:1) → ADP + 1-phosphatidyl-1D-myo-inositol 3,5-bisphosphate (1-16:1, 2-16:1) in the cytoplasm. PI 3-P 5-kinase (1-16:1, 2-16:1), vacuolar membrane, encoded by FAB1. model.S(1658,1561) curated (PR #222)
- H+ + ATP + 1-phosphatidyl-1D-myo-inositol 3-phosphate (1-18:0, 2-16:1) → ADP + 1-phosphatidyl-1D-myo-inositol 3,5-bisphosphate (1-18:0, 2-16:1) in the cytoplasm. PI 3-P 5-kinase (1-18:0, 2-16:1), vacuolar membrane, encoded by FAB1. model.S(1658,1562) curated (PR #222)
- H+ + ATP + 1-phosphatidyl-1D-myo-inositol 3-phosphate (1-18:1, 2-16:1) → ADP + 1-phosphatidyl-1D-myo-inositol 3,5-bisphosphate (1-18:1, 2-16:1) in the cytoplasm. PI 3-P 5-kinase (1-18:1, 2-16:1), vacuolar membrane, encoded by FAB1. model.S(1658,1563) curated (PR #222)
- H+ + ATP + 1-phosphatidyl-1D-myo-inositol 3-phosphate (1-16:0, 2-18:1) → ADP + 1-phosphatidyl-1D-myo-inositol 3,5-bisphosphate (1-16:0, 2-18:1) in the cytoplasm. PI 3-P 5-kinase (1-16:0, 2-18:1), vacuolar membrane, encoded by FAB1. model.S(1658,1564) curated (PR #222)
- H+ + ATP + 1-phosphatidyl-1D-myo-inositol 3-phosphate (1-16:1, 2-18:1) → ADP + 1-phosphatidyl-1D-myo-inositol 3,5-bisphosphate (1-16:1, 2-18:1) in the cytoplasm. PI 3-P 5-kinase (1-16:1, 2-18:1), vacuolar membrane, encoded by FAB1. model.S(1658,1565) curated (PR #222)
- H+ + ATP + 1-phosphatidyl-1D-myo-inositol 3-phosphate (1-18:0, 2-18:1) → ADP + 1-phosphatidyl-1D-myo-inositol 3,5-bisphosphate (1-18:0, 2-18:1) in the cytoplasm. PI 3-P 5-kinase (1-18:0, 2-18:1), vacuolar membrane, encoded by FAB1. model.S(1658,1566) curated (PR #222)
- H+ + ATP + 1-phosphatidyl-1D-myo-inositol 3-phosphate (1-18:1, 2-18:1) → ADP + 1-phosphatidyl-1D-myo-inositol 3,5-bisphosphate (1-18:1, 2-18:1) in the cytoplasm. PI 3-P 5-kinase (1-18:1, 2-18:1), vacuolar membrane, encoded by FAB1. model.S(1658,1567) curated (PR #222)
- H2O + 1-phosphatidyl-1D-myo-inositol 3-phosphate (1-16:0, 2-16:1) → 2 H+ + phosphate + 1-phosphatidyl-1D-myo-inositol (1-16:0, 2-16:1) in the cytoplasm. PI 3-P phosphatase (1-16:0, 2-16:1), ER membrane, encoded by SAC1. model.S(1281,1802) curated (PR #222)
- H2O + 1-phosphatidyl-1D-myo-inositol 3-phosphate (1-16:1, 2-16:1) → 2 H+ + phosphate + 1-phosphatidyl-1D-myo-inositol (1-16:1, 2-16:1) in the cytoplasm. PI 3-P phosphatase (1-16:1, 2-16:1), ER membrane, encoded by SAC1. model.S(1281,1803) curated (PR #222)
- H2O + 1-phosphatidyl-1D-myo-inositol 3-phosphate (1-18:0, 2-16:1) → 2 H+ + phosphate + 1-phosphatidyl-1D-myo-inositol (1-18:0, 2-16:1) in the cytoplasm. PI 3-P phosphatase (1-18:0, 2-16:1), ER membrane, encoded by SAC1. model.S(1281,1804) curated (PR #222)
- H2O + 1-phosphatidyl-1D-myo-inositol 3-phosphate (1-18:1, 2-16:1) → 2 H+ + phosphate + 1-phosphatidyl-1D-myo-inositol (1-18:1, 2-16:1) in the cytoplasm. PI 3-P phosphatase (1-18:1, 2-16:1), ER membrane, encoded by SAC1. model.S(1281,1805) curated (PR #222)
- H2O + 1-phosphatidyl-1D-myo-inositol 3-phosphate (1-16:0, 2-18:1) → 2 H+ + phosphate + 1-phosphatidyl-1D-myo-inositol (1-16:0, 2-18:1) in the cytoplasm. PI 3-P phosphatase (1-16:0, 2-18:1), ER membrane, encoded by SAC1. model.S(1281,1806) curated (PR #222)
- H2O + 1-phosphatidyl-1D-myo-inositol 3-phosphate (1-16:1, 2-18:1) → 2 H+ + phosphate + 1-phosphatidyl-1D-myo-inositol (1-16:1, 2-18:1) in the cytoplasm. PI 3-P phosphatase (1-16:1, 2-18:1), ER membrane, encoded by SAC1. model.S(1281,1807) curated (PR #222)
- H2O + 1-phosphatidyl-1D-myo-inositol 3-phosphate (1-18:0, 2-18:1) → 2 H+ + phosphate + 1-phosphatidyl-1D-myo-inositol (1-18:0, 2-18:1) in the cytoplasm. PI 3-P phosphatase (1-18:0, 2-18:1), ER membrane, encoded by SAC1. model.S(1281,1808) curated (PR #222)
- H2O + 1-phosphatidyl-1D-myo-inositol 3-phosphate (1-18:1, 2-18:1) → 2 H+ + phosphate + 1-phosphatidyl-1D-myo-inositol (1-18:1, 2-18:1) in the cytoplasm. PI 3-P phosphatase (1-18:1, 2-18:1), ER membrane, encoded by SAC1. model.S(1281,1809) curated (PR #222)
- H2O + 1-phosphatidyl-1D-myo-inositol 3-phosphate (1-16:0, 2-16:1) → phosphate + 2 H+ + 1-phosphatidyl-1D-myo-inositol (1-16:0, 2-16:1) in the cytoplasm. PI 3-P phosphatase (1-16:0, 2-16:1), Golgi membrane, encoded by SAC1. model.S(1640,1810) curated (PR #222)
- H+ + 1-phosphatidyl-1D-myo-inositol (1-16:0, 2-16:1) + ATP → ADP + 1-phosphatidyl-1D-myo-inositol 4-phosphate (1-16:0, 2-16:1) in the cytoplasm. phosphatidylinositol 4-kinase (1-16:0, 2-16:1), Golgi membrane, encoded by FRQ1 and PIK1. model.S(1640,1520) curated (PR #222)
- H2O + 1-phosphatidyl-1D-myo-inositol 4-phosphate (1-16:0, 2-16:1) → phosphate + 2 H+ + 1-phosphatidyl-1D-myo-inositol (1-16:0, 2-16:1) in the cytoplasm. PI 4-P phosphatase (1-16:0, 2-16:1), Golgi membrane, encoded by SAC1. model.S(1640,1842) curated (PR #222)
- H2O + 1-phosphatidyl-1D-myo-inositol 3-phosphate (1-16:1, 2-16:1) → phosphate + 2 H+ + 1-phosphatidyl-1D-myo-inositol (1-16:1, 2-16:1) in the cytoplasm. PI 3-P phosphatase (1-16:1, 2-16:1), Golgi membrane, encoded by SAC1. model.S(1640,1811) curated (PR #222)
- H+ + ATP + 1-phosphatidyl-1D-myo-inositol (1-16:1, 2-16:1) → ADP + 1-phosphatidyl-1D-myo-inositol 4-phosphate (1-16:1, 2-16:1) in the cytoplasm. phosphatidylinositol 4-kinase (1-16:1, 2-16:1), Golgi membrane, encoded by FRQ1 and PIK1. model.S(1640,1521) curated (PR #222)
- H2O + 1-phosphatidyl-1D-myo-inositol 4-phosphate (1-16:1, 2-16:1) → phosphate + 2 H+ + 1-phosphatidyl-1D-myo-inositol (1-16:1, 2-16:1) in the cytoplasm. PI 4-P phosphatase (1-16:1, 2-16:1), Golgi membrane, encoded by SAC1. model.S(1640,1843) curated (PR #222)
- H2O + 1-phosphatidyl-1D-myo-inositol 3-phosphate (1-18:0, 2-16:1) → phosphate + 2 H+ + 1-phosphatidyl-1D-myo-inositol (1-18:0, 2-16:1) in the cytoplasm. PI 3-P phosphatase (1-18:0, 2-16:1), Golgi membrane, encoded by SAC1. model.S(1640,1812) curated (PR #222)
- H+ + ATP + 1-phosphatidyl-1D-myo-inositol (1-18:0, 2-16:1) → ADP + 1-phosphatidyl-1D-myo-inositol 4-phosphate (1-18:0, 2-16:1) in the cytoplasm. phosphatidylinositol 4-kinase (1-18:0, 2-16:1), Golgi membrane, encoded by FRQ1 and PIK1. model.S(1640,1522) curated (PR #222)
- H2O + 1-phosphatidyl-1D-myo-inositol 4-phosphate (1-18:0, 2-16:1) → phosphate + 2 H+ + 1-phosphatidyl-1D-myo-inositol (1-18:0, 2-16:1) in the cytoplasm. PI 4-P phosphatase (1-18:0, 2-16:1), Golgi membrane, encoded by SAC1. model.S(1640,1844) curated (PR #222)
- H2O + 1-phosphatidyl-1D-myo-inositol 3-phosphate (1-18:1, 2-16:1) → phosphate + 2 H+ + 1-phosphatidyl-1D-myo-inositol (1-18:1, 2-16:1) in the cytoplasm. PI 3-P phosphatase (1-18:1, 2-16:1), Golgi membrane, encoded by SAC1. model.S(1640,1813) curated (PR #222)
- H+ + ATP + 1-phosphatidyl-1D-myo-inositol (1-18:1, 2-16:1) → ADP + 1-phosphatidyl-1D-myo-inositol 4-phosphate (1-18:1, 2-16:1) in the cytoplasm. phosphatidylinositol 4-kinase (1-18:1, 2-16:1), Golgi membrane, encoded by FRQ1 and PIK1. model.S(1640,1523) curated (PR #222)
- H2O + 1-phosphatidyl-1D-myo-inositol 4-phosphate (1-18:1, 2-16:1) → phosphate + 2 H+ + 1-phosphatidyl-1D-myo-inositol (1-18:1, 2-16:1) in the cytoplasm. PI 4-P phosphatase (1-18:1, 2-16:1), Golgi membrane, encoded by SAC1. model.S(1640,1845) curated (PR #222)
- H2O + 1-phosphatidyl-1D-myo-inositol 3-phosphate (1-16:0, 2-18:1) → phosphate + 2 H+ + 1-phosphatidyl-1D-myo-inositol (1-16:0, 2-18:1) in the cytoplasm. PI 3-P phosphatase (1-16:0, 2-18:1), Golgi membrane, encoded by SAC1. model.S(1640,1814) curated (PR #222)
- H+ + ATP + 1-phosphatidyl-1D-myo-inositol (1-16:0, 2-18:1) → ADP + 1-phosphatidyl-1D-myo-inositol 4-phosphate (1-16:0, 2-18:1) in the cytoplasm. phosphatidylinositol 4-kinase (1-16:0, 2-18:1), Golgi membrane, encoded by FRQ1 and PIK1. model.S(1640,1524) curated (PR #222)
- H2O + 1-phosphatidyl-1D-myo-inositol 4-phosphate (1-16:0, 2-18:1) → phosphate + 2 H+ + 1-phosphatidyl-1D-myo-inositol (1-16:0, 2-18:1) in the cytoplasm. PI 4-P phosphatase (1-16:0, 2-18:1), Golgi membrane, encoded by SAC1. model.S(1640,1846) curated (PR #222)
- H2O + 1-phosphatidyl-1D-myo-inositol 3-phosphate (1-16:1, 2-18:1) → phosphate + 2 H+ + 1-phosphatidyl-1D-myo-inositol (1-16:1, 2-18:1) in the cytoplasm. PI 3-P phosphatase (1-16:1, 2-18:1), Golgi membrane, encoded by SAC1. model.S(1640,1815) curated (PR #222)
- H+ + ATP + 1-phosphatidyl-1D-myo-inositol (1-16:1, 2-18:1) → ADP + 1-phosphatidyl-1D-myo-inositol 4-phosphate (1-16:1, 2-18:1) in the cytoplasm. phosphatidylinositol 4-kinase (1-16:1, 2-18:1), Golgi membrane, encoded by FRQ1 and PIK1. model.S(1640,1525) curated (PR #222)
- H2O + 1-phosphatidyl-1D-myo-inositol 4-phosphate (1-16:1, 2-18:1) → phosphate + 2 H+ + 1-phosphatidyl-1D-myo-inositol (1-16:1, 2-18:1) in the cytoplasm. PI 4-P phosphatase (1-16:1, 2-18:1), Golgi membrane, encoded by SAC1. model.S(1640,1847) curated (PR #222)
- H2O + 1-phosphatidyl-1D-myo-inositol 3-phosphate (1-18:0, 2-18:1) → phosphate + 2 H+ + 1-phosphatidyl-1D-myo-inositol (1-18:0, 2-18:1) in the cytoplasm. PI 3-P phosphatase (1-18:0, 2-18:1), Golgi membrane, encoded by SAC1. model.S(1640,1816) curated (PR #222)
- H+ + ATP + 1-phosphatidyl-1D-myo-inositol (1-18:0, 2-18:1) → ADP + 1-phosphatidyl-1D-myo-inositol 4-phosphate (1-18:0, 2-18:1) in the cytoplasm. phosphatidylinositol 4-kinase (1-18:0, 2-18:1), Golgi membrane, encoded by FRQ1 and PIK1. model.S(1640,1526) curated (PR #222)
- H2O + 1-phosphatidyl-1D-myo-inositol 4-phosphate (1-18:0, 2-18:1) → phosphate + 2 H+ + 1-phosphatidyl-1D-myo-inositol (1-18:0, 2-18:1) in the cytoplasm. PI 4-P phosphatase (1-18:0, 2-18:1), Golgi membrane, encoded by SAC1. model.S(1640,1848) curated (PR #222)
- H2O + 1-phosphatidyl-1D-myo-inositol 3-phosphate (1-18:1, 2-18:1) → phosphate + 2 H+ + 1-phosphatidyl-1D-myo-inositol (1-18:1, 2-18:1) in the cytoplasm. PI 3-P phosphatase (1-18:1, 2-18:1), Golgi membrane, encoded by SAC1. model.S(1640,1817) curated (PR #222)
- H+ + ATP + 1-phosphatidyl-1D-myo-inositol (1-18:1, 2-18:1) → ADP + 1-phosphatidyl-1D-myo-inositol 4-phosphate (1-18:1, 2-18:1) in the cytoplasm. phosphatidylinositol 4-kinase (1-18:1, 2-18:1), Golgi membrane, encoded by FRQ1 and PIK1. model.S(1640,1527) curated (PR #222)
- H2O + 1-phosphatidyl-1D-myo-inositol 4-phosphate (1-18:1, 2-18:1) → phosphate + 2 H+ + 1-phosphatidyl-1D-myo-inositol (1-18:1, 2-18:1) in the cytoplasm. PI 4-P phosphatase (1-18:1, 2-18:1), Golgi membrane, encoded by SAC1. model.S(1640,1849) curated (PR #222)
- H2O + 1-phosphatidyl-1D-myo-inositol 4-phosphate (1-16:0, 2-16:1) → 2 H+ + phosphate + 1-phosphatidyl-1D-myo-inositol (1-16:0, 2-16:1) in the cytoplasm. PI 4-P phosphatase (1-16:0, 2-16:1), ER membrane, encoded by SAC1. model.S(1281,1834) curated (PR #222)
- H2O + 1-phosphatidyl-1D-myo-inositol 4-phosphate (1-16:1, 2-16:1) → 2 H+ + phosphate + 1-phosphatidyl-1D-myo-inositol (1-16:1, 2-16:1) in the cytoplasm. PI 4-P phosphatase (1-16:1, 2-16:1), ER membrane, encoded by SAC1. model.S(1281,1835) curated (PR #222)
- H2O + 1-phosphatidyl-1D-myo-inositol 4-phosphate (1-18:0, 2-16:1) → 2 H+ + phosphate + 1-phosphatidyl-1D-myo-inositol (1-18:0, 2-16:1) in the cytoplasm. PI 4-P phosphatase (1-18:0, 2-16:1), ER membrane, encoded by SAC1. model.S(1281,1836) curated (PR #222)
- H2O + 1-phosphatidyl-1D-myo-inositol 4-phosphate (1-18:1, 2-16:1) → 2 H+ + phosphate + 1-phosphatidyl-1D-myo-inositol (1-18:1, 2-16:1) in the cytoplasm. PI 4-P phosphatase (1-18:1, 2-16:1), ER membrane, encoded by SAC1. model.S(1281,1837) curated (PR #222)
- H2O + 1-phosphatidyl-1D-myo-inositol 4-phosphate (1-16:0, 2-18:1) → 2 H+ + phosphate + 1-phosphatidyl-1D-myo-inositol (1-16:0, 2-18:1) in the cytoplasm. PI 4-P phosphatase (1-16:0, 2-18:1), ER membrane, encoded by SAC1. model.S(1281,1838) curated (PR #222)
- H2O + 1-phosphatidyl-1D-myo-inositol 4-phosphate (1-16:1, 2-18:1) → 2 H+ + phosphate + 1-phosphatidyl-1D-myo-inositol (1-16:1, 2-18:1) in the cytoplasm. PI 4-P phosphatase (1-16:1, 2-18:1), ER membrane, encoded by SAC1. model.S(1281,1839) curated (PR #222)
- H2O + 1-phosphatidyl-1D-myo-inositol 4-phosphate (1-18:0, 2-18:1) → 2 H+ + phosphate + 1-phosphatidyl-1D-myo-inositol (1-18:0, 2-18:1) in the cytoplasm. PI 4-P phosphatase (1-18:0, 2-18:1), ER membrane, encoded by SAC1. model.S(1281,1840) curated (PR #222)
- H2O + 1-phosphatidyl-1D-myo-inositol 4-phosphate (1-18:1, 2-18:1) → 2 H+ + phosphate + 1-phosphatidyl-1D-myo-inositol (1-18:1, 2-18:1) in the cytoplasm. PI 4-P phosphatase (1-18:1, 2-18:1), ER membrane, encoded by SAC1. model.S(1281,1841) curated (PR #222)
- H2O + 1-phosphatidyl-1D-myo-inositol 3,5-bisphosphate (1-16:0, 2-16:1) → 2 H+ + 1-phosphatidyl-1D-myo-inositol 3-phosphate (1-16:0, 2-16:1) + phosphate in the cytoplasm. PI 3,5-P2 phosphatase (1-16:0, 2-16:1), cell envelope, encoded by INP52 or INP53. model.S(600,1850) curated (PR #222)
- H2O + 1-phosphatidyl-1D-myo-inositol 3-phosphate (1-16:0, 2-16:1) → 2 H+ + 1-phosphatidyl-1D-myo-inositol (1-16:0, 2-16:1) + phosphate in the cytoplasm. PI 3-P phosphatase (1-16:0, 2-16:1), cell envelope, encoded by INP52 or INP53. model.S(600,1786) curated (PR #222)
- H+ + ATP + 1-phosphatidyl-1D-myo-inositol (1-16:0, 2-16:1) → ADP + 1-phosphatidyl-1D-myo-inositol 4-phosphate (1-16:0, 2-16:1) in the cytoplasm. phosphatidylinositol 4-kinase (1-16:0, 2-16:1), cell envelope, encoded by LSB6 or STT4. model.S(600,1504) curated (PR #222)
- H+ + ATP + 1-phosphatidyl-1D-myo-inositol 4-phosphate (1-16:0, 2-16:1) → ADP + 1-phosphatidyl-1D-myo-inositol 4,5-bisphosphate (1-16:0, 2-16:1) in the cytoplasm. PI 4-P 5-kinase (1-16:0, 2-16:1), cell envelope, encoded by MSS4. model.S(600,1552) curated (PR #222)
- 1-phosphatidyl-1D-myo-inositol 4,5-bisphosphate (1-16:0, 2-16:1) + H2O → 2 H+ + 1-phosphatidyl-1D-myo-inositol 4-phosphate (1-16:0, 2-16:1) + phosphate in the cytoplasm. PI 4,5-P2 phosphatase (1-16:0, 2-16:1), cell envelope, encoded by INP51 or INP52 or INP53. model.S(600,1866) curated (PR #222)